Path2Models BMID000000141892: genome-scale metabolic model of Buchnera aphidicola subsp. Acyrthosiphon pisum (strain Tuc7)
Generated automatically from KEGG and MetaCyc with the SuBliMinaL Toolbox for the Path2Models project (PMID 24180668). The file also holds 632 placeholder transport steps without genes, one for each metabolite, which are not listed.

The model has 523 reactions, 1208 metabolites and 482 genes. Metabolites by compartment: intracellular 589, extracellular 586, biomass 33.
The model assigns no subsystems; reactions are grouped by the KEGG pathway of their KEGG reaction, so a group may be only a fragment of its pathway. Arrows are two-way because the pipeline did not curate directions.

Subsystems (reactions, genes):
- Reactions with no subsystem: 99, 112
- Purine metabolism: 45, 48
- Fatty acid biosynthesis: 40, 5
- Pyrimidine metabolism: 32, 45
- Phenylalanine, tyrosine and tryptophan biosynthesis: 26, 27
- Glycolysis / Gluconeogenesis: 22, 27
- Aminoacyl-tRNA biosynthesis: 22, 47
- One carbon pool by folate: 19, 14
- Pentose phosphate pathway: 17, 24
- Cysteine and methionine metabolism: 17, 19
- Valine, leucine and isoleucine biosynthesis: 15, 15
- Pyruvate metabolism: 14, 16
- Lysine biosynthesis: 14, 20
- Glycine, serine and threonine metabolism: 13, 19
- Arginine and proline metabolism: 13, 20
- Terpenoid backbone biosynthesis: 13, 15
- Pantothenate and CoA biosynthesis: 12, 18
- Peptidoglycan biosynthesis: 12, 16
- Methane metabolism: 11, 19
- Carbon fixation in photosynthetic organisms: 11, 15
- Amino sugar and nucleotide sugar metabolism: 11, 13
- Sulfur metabolism: 11, 17
- Biotin metabolism: 11, 8
- Histidine metabolism: 10, 16
- Riboflavin metabolism: 10, 14
- Citrate cycle (TCA cycle): 9, 7
- Glutathione metabolism: 9, 11
- Carbon fixation pathways in prokaryotes: 9, 15
- Folate biosynthesis: 9, 4
- Nicotinate and nicotinamide metabolism: 9, 8
- Porphyrin and chlorophyll metabolism: 9, 8
- Fructose and mannose metabolism: 8, 8
- Valine, leucine and isoleucine degradation: 7, 8
- Alanine, aspartate and glutamate metabolism: 7, 18
- Biosynthesis of unsaturated fatty acids: 6, 5
- Selenocompound metabolism: 5, 5
- Inositol phosphate metabolism: 4, 3
- Phenylalanine metabolism: 4, 1
- Thiamine metabolism: 4, 5
- Lipoic acid metabolism: 4, 2
- Galactose metabolism: 4, 1
- Starch and sucrose metabolism: 3, 3
- Butanoate metabolism: 3, 7
- Tyrosine metabolism: 3, 1
- D-Glutamine and D-glutamate metabolism: 3, 6
- Nitrogen metabolism: 3, 2
- Glucosinolate biosynthesis: 3, 3
- Lysine degradation: 2, 2
- beta-Alanine metabolism: 2, 3
- Tropane, piperidine and pyridine alkaloid biosynthesis: 2, 1
- Isoquinoline alkaloid biosynthesis: 2, 1
- Taurine and hypotaurine metabolism: 2, 4
- Lipopolysaccharide biosynthesis: 2, 1
- Propanoate metabolism: 2, 2
- Vitamin B6 metabolism: 2, 2
- Glycerophospholipid metabolism: 2, 2
- Glyoxylate and dicarboxylate metabolism: 2, 2
- Pentose and glucuronate interconversions: 1, 2
- C5-Branched dibasic acid metabolism: 1, 4
- Benzoxazinoid biosynthesis: 1, 1
- Ubiquinone and other terpenoid-quinone biosynthesis: 1, 1
- Novobiocin biosynthesis: 1, 1
- Streptomycin biosynthesis: 1, 1
- Fatty acid elongation: 1, 1
- Zeatin biosynthesis: 1, 1
- Biosynthesis of ansamycins: 1, 1
- Cyanoamino acid metabolism: 1, 1

Biomass reaction BIOMASS_REACTION: glycine + L-tyrosine zwitterion + L-aspartate(1-) + L-lysinium(1+) + L-threonine zwitterion + L-isoleucine zwitterion + L-leucine zwitterion + L-valine zwitterion + L-argininium(1+) + L-asparagine zwitterion + glutamate(1-) + L-glutamine zwitterion + L-proline + L-histidine zwitterion + L-alanine zwitterion + L-serine + L-cysteine zwitterion + L-methionine zwitterion + L-phenylalanine + L-tryptophan zwitterion + AMP + GMP(3-) + CMP + UMP(2-) + dAMP + dGMP(2-) + dCMP(2-) + dTMP + glycogen + ATP => ADP + phosphate + biomass